One subsystem of The Consensus Genome-Scale Metabolic Model of Yeast (hongzhonglu/digital_cell_course), a genome-scale metabolic model of Saccharomyces cerevisiae S288C: 72 reactions and 3 genes.

1. laurate transport, cytoplasm-ER membrane
   laurate [cytoplasm] ⇌ laurate [endoplasmic reticulum membrane]

2. myristate transport, cytoplasm-ER membrane
   myristate [cytoplasm] ⇌ myristate [endoplasmic reticulum membrane]

3. palmitate transport, cytoplasm-ER membrane
   palmitate [cytoplasm] ⇌ palmitate [endoplasmic reticulum membrane]

4. palmitoleate transport, cytoplasm-ER membrane
   palmitoleate [cytoplasm] ⇌ palmitoleate [endoplasmic reticulum membrane]

5. stearate transport, cytoplasm-ER membrane
   stearate [cytoplasm] ⇌ stearate [endoplasmic reticulum membrane]

6. oleate transport, cytoplasm-ER membrane
   oleate [cytoplasm] ⇌ oleate [endoplasmic reticulum membrane]

7. malonyl-CoA transport, cytoplasm-ER membrane
   malonyl-CoA [cytoplasm] ⇌ malonyl-CoA [endoplasmic reticulum membrane]

8. lauroyl-CoA transport, cytoplasm-ER membrane
   lauroyl-CoA [cytoplasm] ⇌ lauroyl-CoA [endoplasmic reticulum membrane]

9. myristoyl-CoA transport, cytoplasm-ER membrane
   myristoyl-CoA [cytoplasm] ⇌ myristoyl-CoA [endoplasmic reticulum membrane]

10. palmitoyl-CoA transport, cytoplasm-ER membrane
   palmitoyl-CoA [cytoplasm] ⇌ palmitoyl-CoA [endoplasmic reticulum membrane]

11. palmitoleoyl-CoA transport, cytoplasm-ER membrane
   palmitoleoyl-CoA(4-) [cytoplasm] ⇌ palmitoleoyl-CoA(4-) [endoplasmic reticulum membrane]

12. stearoyl-CoA transport, cytoplasm-ER membrane
   stearoyl-CoA [cytoplasm] ⇌ stearoyl-CoA [endoplasmic reticulum membrane]

13. oleoyl-CoA transport, cytoplasm-ER membrane
   oleoyl-CoA [cytoplasm] ⇌ oleoyl-CoA [endoplasmic reticulum membrane]

14. icosanoyl-CoA transport, cytoplasm-ER membrane
   icosanoyl-CoA [cytoplasm] ⇌ icosanoyl-CoA [endoplasmic reticulum membrane]

15. docosanoyl-CoA transport, cytoplasm-ER membrane
   docosanoyl-CoA [cytoplasm] ⇌ docosanoyl-CoA [endoplasmic reticulum membrane]

16. tetracosanoyl-CoA transport, cytoplasm-ER membrane
   tetracosanoyl-CoA [cytoplasm] ⇌ tetracosanoyl-CoA [endoplasmic reticulum membrane]

17. hexacosanoyl-CoA transport, cytoplasm-ER membrane
   hexacosanoyl-CoA [cytoplasm] ⇌ hexacosanoyl-CoA [endoplasmic reticulum membrane]

18. H+ transport, cytoplasm-ER membrane
   H+ [cytoplasm] ⇌ H+ [endoplasmic reticulum membrane]

19. H2O transport, cytoplasm-ER membrane
   H2O [cytoplasm] ⇌ H2O [endoplasmic reticulum membrane]
   Genes: AQY2 or AQY1

20. CO2 transport, cytoplasm-ER membrane
   CO2 [cytoplasm] ⇌ CO2 [endoplasmic reticulum membrane]

21. coenzyme A transport, cytoplasm-ER membrane
   CoA [cytoplasm] ⇌ CoA [endoplasmic reticulum membrane]

22. NADPH transport, cytoplasm-ER membrane
   NADPH [cytoplasm] ⇌ NADPH [endoplasmic reticulum membrane]

23. NADP(+) transport, cytoplasm-ER membrane
   NADP(+) [cytoplasm] ⇌ NADP(+) [endoplasmic reticulum membrane]

24. O2 transport, cytoplasm-ER membrane
   oxygen [cytoplasm] ⇌ oxygen [endoplasmic reticulum membrane]

25. NADH transport, cytoplasm-ER membrane
   NADH [cytoplasm] ⇌ NADH [endoplasmic reticulum membrane]

26. NAD transport, cytoplasm-ER membrane
   NAD [cytoplasm] ⇌ NAD [endoplasmic reticulum membrane]

27. glycerol 3-phosphate transport, cytoplasm-ER membrane
   glycerol 3-phosphate [cytoplasm] ⇌ glycerol 3-phosphate [endoplasmic reticulum membrane]

28. dihydroxyacetone phosphate transport, cytoplasm-ER membrane
   dihydroxyacetone phosphate [cytoplasm] ⇌ dihydroxyacetone phosphate [endoplasmic reticulum membrane]

29. diphosphate transport, cytoplasm-ER membrane
   diphosphate [cytoplasm] ⇌ diphosphate [endoplasmic reticulum membrane]

30. phosphate transport, cytoplasm-ER membrane
   phosphate [cytoplasm] ⇌ phosphate [endoplasmic reticulum membrane]

31. CTP transport, cytoplasm-ER membrane
   CTP [cytoplasm] ⇌ CTP [endoplasmic reticulum membrane]

32. CDP transport, cytoplasm-ER membrane
   CDP [cytoplasm] ⇌ CDP [endoplasmic reticulum membrane]

33. CMP transport, cytoplasm-ER membrane
   CMP [cytoplasm] ⇌ CMP [endoplasmic reticulum membrane]

34. CDP-ethanolamine transport, cytoplasm-ER membrane
   CDP-ethanolamine [cytoplasm] ⇌ CDP-ethanolamine [endoplasmic reticulum membrane]

35. CDP-choline transport, cytoplasm-ER membrane
   CDP-choline [cytoplasm] ⇌ CDP-choline [endoplasmic reticulum membrane]

36. ATP transport, cytoplasm-ER membrane
   ATP [cytoplasm] ⇌ ATP [endoplasmic reticulum membrane]

37. AMP transport, cytoplasm-ER membrane
   AMP [cytoplasm] ⇌ AMP [endoplasmic reticulum membrane]

38. L-serine transport, cytoplasm-ER membrane
   L-serine [cytoplasm] ⇌ L-serine [endoplasmic reticulum membrane]
   Genes: GAP1

39. myo-inositol transport, cytoplasm-ER membrane
   myo-inositol [cytoplasm] ⇌ myo-inositol [endoplasmic reticulum membrane]

40. S-adenosyl-L-methionine transport, cytoplasm-ER membrane
   S-adenosyl-L-methionine [cytoplasm] ⇌ S-adenosyl-L-methionine [endoplasmic reticulum membrane]

41. S-adenosyl-L-homocysteine transport, cytoplasm-ER membrane
   S-adenosyl-L-homocysteine [cytoplasm] ⇌ S-adenosyl-L-homocysteine [endoplasmic reticulum membrane]

42. episterol transport, cytoplasm-ER membrane
   episterol [cytoplasm] ⇌ episterol [endoplasmic reticulum membrane]

43. fecosterol transport, cytoplasm-ER membrane
   fecosterol [cytoplasm] ⇌ fecosterol [endoplasmic reticulum membrane]

44. lanosterol transport, cytoplasm-ER membrane
   lanosterol [cytoplasm] ⇌ lanosterol [endoplasmic reticulum membrane]

45. ergosterol transport, cytoplasm-ER membrane
   ergosterol [cytoplasm] ⇌ ergosterol [endoplasmic reticulum membrane]

46. zymosterol transport, cytoplasm-ER membrane
   zymosterol [cytoplasm] ⇌ zymosterol [endoplasmic reticulum membrane]

47. diglyceride (1-16:0, 2-16:1) transport, cytoplasm-ER membrane
   diglyceride (1-16:0, 2-16:1) [cytoplasm] ⇌ diglyceride (1-16:0, 2-16:1) [endoplasmic reticulum membrane]

48. diglyceride (1-16:1, 2-16:1) transport, cytoplasm-ER membrane
   diglyceride (1-16:1, 2-16:1) [cytoplasm] ⇌ diglyceride (1-16:1, 2-16:1) [endoplasmic reticulum membrane]

49. diglyceride (1-18:0, 2-16:1) transport, cytoplasm-ER membrane
   diglyceride (1-18:0, 2-16:1) [cytoplasm] ⇌ diglyceride (1-18:0, 2-16:1) [endoplasmic reticulum membrane]

50. diglyceride (1-18:1, 2-16:1) transport, cytoplasm-ER membrane
   diglyceride (1-18:1, 2-16:1) [cytoplasm] ⇌ diglyceride (1-18:1, 2-16:1) [endoplasmic reticulum membrane]

51. diglyceride (1-16:0, 2-18:1) transport, cytoplasm-ER membrane
   diglyceride (1-16:0, 2-18:1) [cytoplasm] ⇌ diglyceride (1-16:0, 2-18:1) [endoplasmic reticulum membrane]

52. diglyceride (1-16:1, 2-18:1) transport, cytoplasm-ER membrane
   diglyceride (1-16:1, 2-18:1) [cytoplasm] ⇌ diglyceride (1-16:1, 2-18:1) [endoplasmic reticulum membrane]

53. diglyceride (1-18:0, 2-18:1) transport, cytoplasm-ER membrane
   diglyceride (1-18:0, 2-18:1) [cytoplasm] ⇌ diglyceride (1-18:0, 2-18:1) [endoplasmic reticulum membrane]

54. diglyceride (1-18:1, 2-18:1) transport, cytoplasm-ER membrane
   diglyceride (1-18:1, 2-18:1) [cytoplasm] ⇌ diglyceride (1-18:1, 2-18:1) [endoplasmic reticulum membrane]

55. 1-phosphatidyl-1D-myo-inositol (1-16:0, 2-16:1) transport, cytoplasm-ER membrane
   1-phosphatidyl-1D-myo-inositol (1-16:0, 2-16:1) [cytoplasm] ⇌ 1-phosphatidyl-1D-myo-inositol (1-16:0, 2-16:1) [endoplasmic reticulum membrane]

56. 1-phosphatidyl-1D-myo-inositol (1-16:1, 2-16:1) transport, cytoplasm-ER membrane
   1-phosphatidyl-1D-myo-inositol (1-16:1, 2-16:1) [cytoplasm] ⇌ 1-phosphatidyl-1D-myo-inositol (1-16:1, 2-16:1) [endoplasmic reticulum membrane]

57. 1-phosphatidyl-1D-myo-inositol (1-18:0, 2-16:1) transport, cytoplasm-ER membrane
   1-phosphatidyl-1D-myo-inositol (1-18:0, 2-16:1) [cytoplasm] ⇌ 1-phosphatidyl-1D-myo-inositol (1-18:0, 2-16:1) [endoplasmic reticulum membrane]

58. 1-phosphatidyl-1D-myo-inositol (1-18:1, 2-16:1) transport, cytoplasm-ER membrane
   1-phosphatidyl-1D-myo-inositol (1-18:1, 2-16:1) [cytoplasm] ⇌ 1-phosphatidyl-1D-myo-inositol (1-18:1, 2-16:1) [endoplasmic reticulum membrane]

59. 1-phosphatidyl-1D-myo-inositol (1-16:0, 2-18:1) transport, cytoplasm-ER membrane
   1-phosphatidyl-1D-myo-inositol (1-16:0, 2-18:1) [cytoplasm] ⇌ 1-phosphatidyl-1D-myo-inositol (1-16:0, 2-18:1) [endoplasmic reticulum membrane]

60. 1-phosphatidyl-1D-myo-inositol (1-16:1, 2-18:1) transport, cytoplasm-ER membrane
   1-phosphatidyl-1D-myo-inositol (1-16:1, 2-18:1) [cytoplasm] ⇌ 1-phosphatidyl-1D-myo-inositol (1-16:1, 2-18:1) [endoplasmic reticulum membrane]

61. 1-phosphatidyl-1D-myo-inositol (1-18:0, 2-18:1) transport, cytoplasm-ER membrane
   1-phosphatidyl-1D-myo-inositol (1-18:0, 2-18:1) [cytoplasm] ⇌ 1-phosphatidyl-1D-myo-inositol (1-18:0, 2-18:1) [endoplasmic reticulum membrane]

62. 1-phosphatidyl-1D-myo-inositol (1-18:1, 2-18:1) transport, cytoplasm-ER membrane
   1-phosphatidyl-1D-myo-inositol (1-18:1, 2-18:1) [cytoplasm] ⇌ 1-phosphatidyl-1D-myo-inositol (1-18:1, 2-18:1) [endoplasmic reticulum membrane]

63. sn-glycero-3-phosphocholine transport, ER membrane-cytoplasm
   sn-glycero-3-phosphocholine [endoplasmic reticulum membrane] ⇌ sn-glycero-3-phosphocholine [cytoplasm]

64. ergosterol ester transport, ER membrane-cytoplasm
   ergosterol ester backbone [endoplasmic reticulum membrane] ⇌ ergosterol ester backbone [cytoplasm]
   Note: pseudo-reaction part of the SLIMEr formalism (PR #112); units in mg/gDWh

65. phosphatidyl-L-serine transport, ER membrane-cytoplasm
   phosphatidyl-L-serine backbone [endoplasmic reticulum membrane] ⇌ phosphatidyl-L-serine backbone [cytoplasm]
   Note: pseudo-reaction part of the SLIMEr formalism (PR #112); units in mg/gDWh

66. phosphatidylcholine transport, ER membrane-cytoplasm
   phosphatidylcholine backbone [endoplasmic reticulum membrane] ⇌ phosphatidylcholine backbone [cytoplasm]
   Note: pseudo-reaction part of the SLIMEr formalism (PR #112); units in mg/gDWh

67. phosphatidylethanolamine transport, ER membrane-cytoplasm
   phosphatidylethanolamine backbone [endoplasmic reticulum membrane] ⇌ phosphatidylethanolamine backbone [cytoplasm]
   Note: pseudo-reaction part of the SLIMEr formalism (PR #112); units in mg/gDWh

68. triglyceride transport, ER membrane-cytoplasm
   triglyceride backbone [endoplasmic reticulum membrane] ⇌ triglyceride backbone [cytoplasm]
   Note: pseudo-reaction part of the SLIMEr formalism (PR #112); units in mg/gDWh

69. phosphatidate transport
   phosphatidate backbone [endoplasmic reticulum membrane] → phosphatidate backbone [cytoplasm]
   Note: pseudo-reaction part of the SLIMEr formalism (PR #112); units in mg/gDWh

70. diglyceride transport
   diglyceride backbone [endoplasmic reticulum membrane] → diglyceride backbone [cytoplasm]
   Note: pseudo-reaction part of the SLIMEr formalism (PR #112); units in mg/gDWh

71. sn-2-acyl-1-lysophosphatidylinositol transport
   sn-2-acyl-1-lysophosphatidylinositol backbone [endoplasmic reticulum membrane] → sn-2-acyl-1-lysophosphatidylinositol backbone [cytoplasm]
   Note: pseudo-reaction part of the SLIMEr formalism (PR #112); units in mg/gDWh

72. ATP transport, EC 2.7.4.6
   ATP [cytoplasm] + ADP [endoplasmic reticulum membrane] ⇌ ADP [cytoplasm] + ATP [endoplasmic reticulum membrane]
   Note: added after Gapfilling (PR #185); rhea:34999; unknown transporter

Subsystem: Transport [c, erm]